. (ModelSEED/MicrobiomeNotebooks): Ascorbate and aldarate metabolism
Organism: Acidaminococcus fermentans DSM 20731
3 reactions and 2 genes.
The model file names no subsystems; reactions are grouped by the subsystem or pathway that their identifiers have in BiGG, VMH, KEGG or MetaCyc, so a group may be only a fragment of its pathway.

1. galactarate hydro-lyase (5-dehydro-4-deoxy-D-glucarate-forming), EC 4.2.1.42
   D-Mucic acid → H2O + 5-Dehydro-4-deoxy-D-glucarate  (cytosol)
   Genes: KEEIED_00435

2. D-glucarate hydro-lyase, EC 4.2.1.40
   D-Glucarate → H2O + 2-Dehydro-3-deoxy-D-glucarate  (cytosol)
   Genes: KEEIED_00380

3. D-Glucarate hydro-lyase, EC 4.2.1.40
   D-Glucarate → H2O + 5-Dehydro-4-deoxy-D-glucarate  (cytosol)
   Genes: KEEIED_00380